R. opacus PD630 (LBLQMM/RhodococcusGSM): Glycolysis
Organism: an organism or community that the file does not name
3 reactions and 3 genes.
The model file names no subsystems; reactions are grouped by the subsystem or pathway that their identifiers have in BiGG, VMH, KEGG or MetaCyc, so a group may be only a fragment of its pathway.

1. Dehydrogluconokinase, EC 2.7.1.13
   ATP + 2 H+ + 2-Dehydro-D-gluconate -> ADP + 6-Phospho-2-dehydro-D-gluconate  (cytosol)
   Genes: WP_025433301.1

2. Phosphogluconate 2 dehydrogenase, EC 1.1.1.43
   NADPH + 6-Phospho-2-dehydro-D-gluconate <-> 6-Phospho-D-gluconate + 2 H+ + NADP+  (cytosol)
   Genes: WP_005237768.1

3. GADktpp, EC 1.1.99.3
   FAD [cytosol] + D-Gluconate [periplasm] <-> FADH2 [cytosol] + 2-Dehydro-D-gluconate [periplasm]
   Genes: WP_005243554.1

Genes: WP_025433301.1, WP_005243554.1, WP_005237768.1